SRR9275506.asm1 (Gibbons-Lab/2021_microbiome_course_data): Nucleotides and nucleic acids
Organism: an organism or community that the file does not name
3 reactions and 2 genes.
The model file names no subsystems; reactions are grouped by the subsystem or pathway that their identifiers have in BiGG, VMH, KEGG or MetaCyc, so a group may be only a fragment of its pathway.

- ATP + N2-Formyl-N1-(5-phospho-D-ribosyl)glycinamide + L-Glutamine + H2O → ADP + 2-(Formamido)-N1-(5-phospho-D-ribosyl)acetamidine + L-Glutamate + 2 H+ + Phosphate in the cytosol. Phosphoribosylformylglycinamidine synthase (EC 6.3.5.3), encoded by k141_56_352.
- ATP + 2-(Formamido)-N1-(5-phospho-D-ribosyl)acetamidine → ADP + 5-amino-1-(5-phospho-D-ribosyl)imidazole + H+ + Phosphate in the cytosol. Phosphoribosylaminoimidazole synthetase (EC 6.3.3.1), encoded by k141_56_348.
- 2 H2O + O2 + Urate → Allantoin + CO2 + Hydrogen peroxide in the cytosol. Uricase (EC 1.7.3.3), no gene assigned.

Genes: k141_56_348, k141_56_352